One subsystem of output_orthofinder_from_HS (PaulineGHG/aucomana), a genome-scale metabolic model of an organism or community that the file does not name: 3 reactions and 3 genes.

1. MTA/SAH nucleosidase
   S-adenosyl-L-homocysteine + H2O => S-ribosyl-L-homocysteine + adenine  (cytosol)
   Genes: EC042_0159

2. S-Ribosylhomocysteinase (LuxS)
   S-ribosyl-L-homocysteine => L-homocysteine + autoinducer 2  (cytosol)
   Genes: EC042_2884

3. O-succinylhomoserine (thiol)-lyase
   O-succinyl-L-homoserine + L-cysteine <=> L-cystathionine + H+ + succinate  (cytosol)
   Genes: EC042_4313

Subsystem: L-cysteine biosynthesis VI (reverse transsulfuration)